choline biosynthesis I in an organism or community that the file does not name
Subsystem of L_lactis_3A (DriesClose/Validation-PaRMMoSaHN), a genome-scale metabolic model of an organism or community that the file does not name. It holds 3 reactions and 1 gene.

1. S-Adenosyl-L-methionine:ethanolamine-phosphate N-methyltransferase, EC 2.1.1.103
   S-Adenosyl-L-methionine + Phosphoethanolamine ⇌ H+ + S-Adenosyl-homocysteine + N-Methylethanolamine phosphate  (cytosol)
   Genes: EABAIN_05290

2. S-Adenosyl-L-methionine:phosphodimethylethanolamine N-methyltransferase, EC 2.1.1.103
   H+ + S-Adenosyl-homocysteine + Phosphocholine → S-Adenosyl-L-methionine + Phosphodimethylethanolamine  (cytosol)
   Genes: EABAIN_05290

3. S-Adenosyl-L-methionine:methylethanolamine phosphate N-methyltransferase, EC 2.1.1.103
   S-Adenosyl-L-methionine + N-Methylethanolamine phosphate → H+ + S-Adenosyl-homocysteine + Phosphodimethylethanolamine  (cytosol)
   Genes: EABAIN_05290